Pathway: Taurine and hypotaurine metabolism - Xanthomonas citri pv. citri MN10
KEGG pathway xcw00430
Organism: Xanthomonas citri pv. citri MN10 (Prokaryotes > Bacteria > other Gammaproteobacteria > Xanthomonas)
Genes are placed on KEGG's reference pathway by orthology. The organism may not use every step.
Class: Metabolism > Metabolism of other amino acids

## Reactions
  L-Glutamate => 2-Oxoglutarate. L-Glutamate + NAD+ + H2O <=> 2-Oxoglutarate + Ammonia + NADH + H+ (R00243, EC 1.4.1.2). Catalysed by glutamate dehydrogenase: J162_02660.
  Taurine => 5-L-Glutamyl-taurine. (5-L-Glutamyl)-peptide + Taurine <=> Peptide + 5-L-Glutamyl-taurine (R01687, EC 2.3.2.2). Catalysed by gamma-glutamyltranspeptidase / glutathione hydrolase: J162_02689, J162_03615.
